One subsystem of Model Exported from COBRA Toolbox (emilpaulitz/PCM), a genome-scale metabolic model of an organism or community that the file does not name: 5926 reactions and 125 genes (part 104 of 225).

3123. photosystem II, EC 1.10.3.9
   2 H2O, water [chloroplast] + 4 H+, proton [chloroplast] + 4 Photon [chloroplast] + 2 Plastoquinone-9 [chloroplast] + 0.00847227 prot_G00024 [chloroplast] + 0.00585607 prot_G00137 [chloroplast] + 0.00852701 prot_G00232 [chloroplast] + 0.0043989 prot_G00284 [chloroplast] + 0.00411388 prot_G00503 [chloroplast] + 0.00354605 prot_G00579 [chloroplast] + 0.0105973 prot_G00800 [chloroplast] + 0.00334461 prot_G00816 [chloroplast] + 0.00721216 prot_G01079 [chloroplast] + 0.0106965 prot_G01588 [chloroplast] + 0.0170967 prot_G01601 [chloroplast] + 0.0266649 prot_G01696 [chloroplast] + 0.0033811 prot_G01722 [chloroplast] + 0.0144323 prot_P56761 [chloroplast] + 0.00342562 prot_P56779 [chloroplast] + 0.00150243 prot_P56781 [chloroplast] + 0.0025454 prot_P56782 [chloroplast] + 0.00239724 prot_P56790 [chloroplast] + 0.00163125 prot_P60129 [chloroplast] + 0.00139477 prot_P61839 [chloroplast] + 0.00161446 prot_P62095 [chloroplast] + 0.00152104 prot_P62100 [chloroplast] + 0.00138054 prot_P62109 [chloroplast] + 0.00172321 prot_P62113 [chloroplast] -> O2, oxygen [chloroplast] + 4 H+, proton [thylakoidLumen] + 2 Plastoquinol-9 [chloroplast]
   Genes: ATTanz_1_CG10360 and ATTanz_1_CG10590 and ATTanz_1_CG11030 and ATTanz_1_CG11460 and ATTanz_1_1G15490 and ATTanz_1_1G42390 and ATTanz_1_1G59910 and ATTanz_1_1G70640 and ATTanz_1_2G14190 and ATTanz_1_2G29960 and ATTanz_1_3G30260 and ATTanz_1_3G46540 and ATTanz_1_4G28350 and AtCg00070 and AtCg00080 and AtCg00220 and AtCg00270 and AtCg00300 and AtCg00550 and AtCg00560 and AtCg00570 and AtCg00580 and AtCg00690 and AtCg00700
   KEGG R09503; MetaNetX MNXR112923

3124. photosystem II, EC 1.10.3.9
   2 H2O, water [chloroplast] + 4 H+, proton [chloroplast] + 4 Photon [chloroplast] + 2 Plastoquinone-9 [chloroplast] + 0.00847227 prot_G00024 [chloroplast] + 0.00585607 prot_G00137 [chloroplast] + 0.00852701 prot_G00232 [chloroplast] + 0.0043989 prot_G00284 [chloroplast] + 0.00411388 prot_G00503 [chloroplast] + 0.00354605 prot_G00579 [chloroplast] + 0.00334461 prot_G00816 [chloroplast] + 0.00721216 prot_G01079 [chloroplast] + 0.0106338 prot_G01365 [chloroplast] + 0.0266649 prot_G01696 [chloroplast] + 0.0118793 prot_G01706 [chloroplast] + 0.0170967 prot_G01731 [chloroplast] + 0.0033811 prot_G01765 [chloroplast] + 0.0144323 prot_P56761 [chloroplast] + 0.00342562 prot_P56779 [chloroplast] + 0.00150243 prot_P56781 [chloroplast] + 0.0025454 prot_P56782 [chloroplast] + 0.00239724 prot_P56790 [chloroplast] + 0.00163125 prot_P60129 [chloroplast] + 0.00139477 prot_P61839 [chloroplast] + 0.00161446 prot_P62095 [chloroplast] + 0.00152104 prot_P62100 [chloroplast] + 0.00138054 prot_P62109 [chloroplast] + 0.00172321 prot_P62113 [chloroplast] -> O2, oxygen [chloroplast] + 4 H+, proton [thylakoidLumen] + 2 Plastoquinol-9 [chloroplast]
   Genes: ATTanz_1_CG10190 and ATTanz_1_CG10590 and ATTanz_1_CG11360 and ATTanz_1_CG11450 and ATTanz_1_1G15490 and ATTanz_1_1G42390 and ATTanz_1_1G59910 and ATTanz_1_1G70640 and ATTanz_1_2G14190 and ATTanz_1_2G29960 and ATTanz_1_3G30260 and ATTanz_1_4G28350 and ATTanz_1_5G66040 and AtCg00070 and AtCg00080 and AtCg00220 and AtCg00270 and AtCg00300 and AtCg00550 and AtCg00560 and AtCg00570 and AtCg00580 and AtCg00690 and AtCg00700
   KEGG R09503; MetaNetX MNXR112923

3125. photosystem II, EC 1.10.3.9
   2 H2O, water [chloroplast] + 4 H+, proton [chloroplast] + 4 Photon [chloroplast] + 2 Plastoquinone-9 [chloroplast] + 0.00847227 prot_G00024 [chloroplast] + 0.00585607 prot_G00137 [chloroplast] + 0.00852701 prot_G00232 [chloroplast] + 0.0043989 prot_G00284 [chloroplast] + 0.00411388 prot_G00503 [chloroplast] + 0.00354605 prot_G00579 [chloroplast] + 0.0105973 prot_G00800 [chloroplast] + 0.00334461 prot_G00816 [chloroplast] + 0.00721216 prot_G01079 [chloroplast] + 0.0118793 prot_G01589 [chloroplast] + 0.0170967 prot_G01601 [chloroplast] + 0.0033811 prot_G01684 [chloroplast] + 0.0266649 prot_G01698 [chloroplast] + 0.0144323 prot_P56761 [chloroplast] + 0.00342562 prot_P56779 [chloroplast] + 0.00150243 prot_P56781 [chloroplast] + 0.0025454 prot_P56782 [chloroplast] + 0.00239724 prot_P56790 [chloroplast] + 0.00163125 prot_P60129 [chloroplast] + 0.00139477 prot_P61839 [chloroplast] + 0.00161446 prot_P62095 [chloroplast] + 0.00152104 prot_P62100 [chloroplast] + 0.00138054 prot_P62109 [chloroplast] + 0.00172321 prot_P62113 [chloroplast] -> O2, oxygen [chloroplast] + 4 H+, proton [thylakoidLumen] + 2 Plastoquinol-9 [chloroplast]
   Genes: ATTanz_1_CG10300 and ATTanz_1_CG10540 and ATTanz_1_CG11030 and ATTanz_1_CG11570 and ATTanz_1_1G15490 and ATTanz_1_1G42390 and ATTanz_1_1G59910 and ATTanz_1_1G70640 and ATTanz_1_2G14190 and ATTanz_1_2G29960 and ATTanz_1_3G30260 and ATTanz_1_3G46540 and ATTanz_1_4G28350 and AtCg00070 and AtCg00080 and AtCg00220 and AtCg00270 and AtCg00300 and AtCg00550 and AtCg00560 and AtCg00570 and AtCg00580 and AtCg00690 and AtCg00700
   KEGG R09503; MetaNetX MNXR112923

3126. photosystem II, EC 1.10.3.9
   2 H2O, water [chloroplast] + 4 H+, proton [chloroplast] + 4 Photon [chloroplast] + 2 Plastoquinone-9 [chloroplast] + 0.00847227 prot_G00024 [chloroplast] + 0.00585607 prot_G00137 [chloroplast] + 0.00852701 prot_G00232 [chloroplast] + 0.0043989 prot_G00284 [chloroplast] + 0.00411388 prot_G00503 [chloroplast] + 0.00354605 prot_G00579 [chloroplast] + 0.0105973 prot_G00800 [chloroplast] + 0.00334461 prot_G00816 [chloroplast] + 0.00721216 prot_G01079 [chloroplast] + 0.0118793 prot_G01589 [chloroplast] + 0.0033811 prot_G01765 [chloroplast] + 0.0167511 prot_G01767 [chloroplast] + 0.014829 prot_G01779 [chloroplast] + 0.0144323 prot_P56761 [chloroplast] + 0.00342562 prot_P56779 [chloroplast] + 0.00150243 prot_P56781 [chloroplast] + 0.0025454 prot_P56782 [chloroplast] + 0.00239724 prot_P56790 [chloroplast] + 0.00163125 prot_P60129 [chloroplast] + 0.00139477 prot_P61839 [chloroplast] + 0.00161446 prot_P62095 [chloroplast] + 0.00152104 prot_P62100 [chloroplast] + 0.00138054 prot_P62109 [chloroplast] + 0.00172321 prot_P62113 [chloroplast] -> O2, oxygen [chloroplast] + 4 H+, proton [thylakoidLumen] + 2 Plastoquinol-9 [chloroplast]
   Genes: ATTanz_1_CG10300 and ATTanz_1_CG10430 and ATTanz_1_CG11350 and ATTanz_1_CG11360 and ATTanz_1_1G15490 and ATTanz_1_1G42390 and ATTanz_1_1G59910 and ATTanz_1_1G70640 and ATTanz_1_2G14190 and ATTanz_1_2G29960 and ATTanz_1_3G30260 and ATTanz_1_3G46540 and ATTanz_1_4G28350 and AtCg00070 and AtCg00080 and AtCg00220 and AtCg00270 and AtCg00300 and AtCg00550 and AtCg00560 and AtCg00570 and AtCg00580 and AtCg00690 and AtCg00700
   KEGG R09503; MetaNetX MNXR112923

3127. photosystem II, EC 1.10.3.9
   2 H2O, water [chloroplast] + 4 H+, proton [chloroplast] + 4 Photon [chloroplast] + 2 Plastoquinone-9 [chloroplast] + 0.00847227 prot_G00024 [chloroplast] + 0.00585607 prot_G00137 [chloroplast] + 0.00852701 prot_G00232 [chloroplast] + 0.0043989 prot_G00284 [chloroplast] + 0.00411388 prot_G00503 [chloroplast] + 0.00354605 prot_G00579 [chloroplast] + 0.0105973 prot_G00800 [chloroplast] + 0.00334461 prot_G00816 [chloroplast] + 0.00721216 prot_G01079 [chloroplast] + 0.0118793 prot_G01589 [chloroplast] + 0.0033811 prot_G01664 [chloroplast] + 0.0170967 prot_G01731 [chloroplast] + 0.014829 prot_G01779 [chloroplast] + 0.0144323 prot_P56761 [chloroplast] + 0.00342562 prot_P56779 [chloroplast] + 0.00150243 prot_P56781 [chloroplast] + 0.0025454 prot_P56782 [chloroplast] + 0.00239724 prot_P56790 [chloroplast] + 0.00163125 prot_P60129 [chloroplast] + 0.00139477 prot_P61839 [chloroplast] + 0.00161446 prot_P62095 [chloroplast] + 0.00152104 prot_P62100 [chloroplast] + 0.00138054 prot_P62109 [chloroplast] + 0.00172321 prot_P62113 [chloroplast] -> O2, oxygen [chloroplast] + 4 H+, proton [thylakoidLumen] + 2 Plastoquinol-9 [chloroplast]
   Genes: ATTanz_1_CG10300 and ATTanz_1_CG10430 and ATTanz_1_CG11260 and ATTanz_1_CG11450 and ATTanz_1_1G15490 and ATTanz_1_1G42390 and ATTanz_1_1G59910 and ATTanz_1_1G70640 and ATTanz_1_2G14190 and ATTanz_1_2G29960 and ATTanz_1_3G30260 and ATTanz_1_3G46540 and ATTanz_1_4G28350 and AtCg00070 and AtCg00080 and AtCg00220 and AtCg00270 and AtCg00300 and AtCg00550 and AtCg00560 and AtCg00570 and AtCg00580 and AtCg00690 and AtCg00700
   KEGG R09503; MetaNetX MNXR112923

3128. photosystem II, EC 1.10.3.9
   2 H2O, water [chloroplast] + 4 H+, proton [chloroplast] + 4 Photon [chloroplast] + 2 Plastoquinone-9 [chloroplast] + 0.00847227 prot_G00024 [chloroplast] + 0.00585607 prot_G00137 [chloroplast] + 0.00852701 prot_G00232 [chloroplast] + 0.0043989 prot_G00284 [chloroplast] + 0.00411388 prot_G00503 [chloroplast] + 0.00354605 prot_G00579 [chloroplast] + 0.0105973 prot_G00800 [chloroplast] + 0.00334461 prot_G00816 [chloroplast] + 0.00721216 prot_G01079 [chloroplast] + 0.0118793 prot_G01589 [chloroplast] + 0.0170967 prot_G01673 [chloroplast] + 0.0033811 prot_G01722 [chloroplast] + 0.014829 prot_G01779 [chloroplast] + 0.0144323 prot_P56761 [chloroplast] + 0.00342562 prot_P56779 [chloroplast] + 0.00150243 prot_P56781 [chloroplast] + 0.0025454 prot_P56782 [chloroplast] + 0.00239724 prot_P56790 [chloroplast] + 0.00163125 prot_P60129 [chloroplast] + 0.00139477 prot_P61839 [chloroplast] + 0.00161446 prot_P62095 [chloroplast] + 0.00152104 prot_P62100 [chloroplast] + 0.00138054 prot_P62109 [chloroplast] + 0.00172321 prot_P62113 [chloroplast] -> O2, oxygen [chloroplast] + 4 H+, proton [thylakoidLumen] + 2 Plastoquinol-9 [chloroplast]
   Genes: ATTanz_1_CG10300 and ATTanz_1_CG10430 and ATTanz_1_CG11250 and ATTanz_1_CG11460 and ATTanz_1_1G15490 and ATTanz_1_1G42390 and ATTanz_1_1G59910 and ATTanz_1_1G70640 and ATTanz_1_2G14190 and ATTanz_1_2G29960 and ATTanz_1_3G30260 and ATTanz_1_3G46540 and ATTanz_1_4G28350 and AtCg00070 and AtCg00080 and AtCg00220 and AtCg00270 and AtCg00300 and AtCg00550 and AtCg00560 and AtCg00570 and AtCg00580 and AtCg00690 and AtCg00700
   KEGG R09503; MetaNetX MNXR112923

3129. photosystem II, EC 1.10.3.9
   2 H2O, water [chloroplast] + 4 H+, proton [chloroplast] + 4 Photon [chloroplast] + 2 Plastoquinone-9 [chloroplast] + 0.00847227 prot_G00024 [chloroplast] + 0.00585607 prot_G00137 [chloroplast] + 0.00852701 prot_G00232 [chloroplast] + 0.0043989 prot_G00284 [chloroplast] + 0.00411388 prot_G00503 [chloroplast] + 0.00354605 prot_G00579 [chloroplast] + 0.0105973 prot_G00800 [chloroplast] + 0.00334461 prot_G00816 [chloroplast] + 0.00721216 prot_G01079 [chloroplast] + 0.0266649 prot_G01698 [chloroplast] + 0.0118793 prot_G01706 [chloroplast] + 0.0033811 prot_G01765 [chloroplast] + 0.0167511 prot_G01767 [chloroplast] + 0.0144323 prot_P56761 [chloroplast] + 0.00342562 prot_P56779 [chloroplast] + 0.00150243 prot_P56781 [chloroplast] + 0.0025454 prot_P56782 [chloroplast] + 0.00239724 prot_P56790 [chloroplast] + 0.00163125 prot_P60129 [chloroplast] + 0.00139477 prot_P61839 [chloroplast] + 0.00161446 prot_P62095 [chloroplast] + 0.00152104 prot_P62100 [chloroplast] + 0.00138054 prot_P62109 [chloroplast] + 0.00172321 prot_P62113 [chloroplast] -> O2, oxygen [chloroplast] + 4 H+, proton [thylakoidLumen] + 2 Plastoquinol-9 [chloroplast]
   Genes: ATTanz_1_CG10190 and ATTanz_1_CG10540 and ATTanz_1_CG11350 and ATTanz_1_CG11360 and ATTanz_1_1G15490 and ATTanz_1_1G42390 and ATTanz_1_1G59910 and ATTanz_1_1G70640 and ATTanz_1_2G14190 and ATTanz_1_2G29960 and ATTanz_1_3G30260 and ATTanz_1_3G46540 and ATTanz_1_4G28350 and AtCg00070 and AtCg00080 and AtCg00220 and AtCg00270 and AtCg00300 and AtCg00550 and AtCg00560 and AtCg00570 and AtCg00580 and AtCg00690 and AtCg00700
   KEGG R09503; MetaNetX MNXR112923

3130. photosystem II, EC 1.10.3.9
   2 H2O, water [chloroplast] + 4 H+, proton [chloroplast] + 4 Photon [chloroplast] + 2 Plastoquinone-9 [chloroplast] + 0.00847227 prot_G00024 [chloroplast] + 0.00585607 prot_G00137 [chloroplast] + 0.00852701 prot_G00232 [chloroplast] + 0.0043989 prot_G00284 [chloroplast] + 0.00411388 prot_G00503 [chloroplast] + 0.00354605 prot_G00579 [chloroplast] + 0.0105973 prot_G00800 [chloroplast] + 0.00334461 prot_G00816 [chloroplast] + 0.00721216 prot_G01079 [chloroplast] + 0.0033811 prot_G01664 [chloroplast] + 0.0266649 prot_G01698 [chloroplast] + 0.0118793 prot_G01706 [chloroplast] + 0.0170967 prot_G01731 [chloroplast] + 0.0144323 prot_P56761 [chloroplast] + 0.00342562 prot_P56779 [chloroplast] + 0.00150243 prot_P56781 [chloroplast] + 0.0025454 prot_P56782 [chloroplast] + 0.00239724 prot_P56790 [chloroplast] + 0.00163125 prot_P60129 [chloroplast] + 0.00139477 prot_P61839 [chloroplast] + 0.00161446 prot_P62095 [chloroplast] + 0.00152104 prot_P62100 [chloroplast] + 0.00138054 prot_P62109 [chloroplast] + 0.00172321 prot_P62113 [chloroplast] -> O2, oxygen [chloroplast] + 4 H+, proton [thylakoidLumen] + 2 Plastoquinol-9 [chloroplast]
   Genes: ATTanz_1_CG10190 and ATTanz_1_CG10540 and ATTanz_1_CG11260 and ATTanz_1_CG11450 and ATTanz_1_1G15490 and ATTanz_1_1G42390 and ATTanz_1_1G59910 and ATTanz_1_1G70640 and ATTanz_1_2G14190 and ATTanz_1_2G29960 and ATTanz_1_3G30260 and ATTanz_1_3G46540 and ATTanz_1_4G28350 and AtCg00070 and AtCg00080 and AtCg00220 and AtCg00270 and AtCg00300 and AtCg00550 and AtCg00560 and AtCg00570 and AtCg00580 and AtCg00690 and AtCg00700
   KEGG R09503; MetaNetX MNXR112923

3131. photosystem II, EC 1.10.3.9
   2 H2O, water [chloroplast] + 4 H+, proton [chloroplast] + 4 Photon [chloroplast] + 2 Plastoquinone-9 [chloroplast] + 0.00847227 prot_G00024 [chloroplast] + 0.00585607 prot_G00137 [chloroplast] + 0.00852701 prot_G00232 [chloroplast] + 0.0043989 prot_G00284 [chloroplast] + 0.00411388 prot_G00503 [chloroplast] + 0.00354605 prot_G00579 [chloroplast] + 0.0105973 prot_G00800 [chloroplast] + 0.00334461 prot_G00816 [chloroplast] + 0.00721216 prot_G01079 [chloroplast] + 0.0170967 prot_G01673 [chloroplast] + 0.0266649 prot_G01698 [chloroplast] + 0.0118793 prot_G01706 [chloroplast] + 0.0033811 prot_G01722 [chloroplast] + 0.0144323 prot_P56761 [chloroplast] + 0.00342562 prot_P56779 [chloroplast] + 0.00150243 prot_P56781 [chloroplast] + 0.0025454 prot_P56782 [chloroplast] + 0.00239724 prot_P56790 [chloroplast] + 0.00163125 prot_P60129 [chloroplast] + 0.00139477 prot_P61839 [chloroplast] + 0.00161446 prot_P62095 [chloroplast] + 0.00152104 prot_P62100 [chloroplast] + 0.00138054 prot_P62109 [chloroplast] + 0.00172321 prot_P62113 [chloroplast] -> O2, oxygen [chloroplast] + 4 H+, proton [thylakoidLumen] + 2 Plastoquinol-9 [chloroplast]
   Genes: ATTanz_1_CG10190 and ATTanz_1_CG10540 and ATTanz_1_CG11250 and ATTanz_1_CG11460 and ATTanz_1_1G15490 and ATTanz_1_1G42390 and ATTanz_1_1G59910 and ATTanz_1_1G70640 and ATTanz_1_2G14190 and ATTanz_1_2G29960 and ATTanz_1_3G30260 and ATTanz_1_3G46540 and ATTanz_1_4G28350 and AtCg00070 and AtCg00080 and AtCg00220 and AtCg00270 and AtCg00300 and AtCg00550 and AtCg00560 and AtCg00570 and AtCg00580 and AtCg00690 and AtCg00700
   KEGG R09503; MetaNetX MNXR112923

3132. photosystem II, EC 1.10.3.9
   2 H2O, water [chloroplast] + 4 H+, proton [chloroplast] + 4 Photon [chloroplast] + 2 Plastoquinone-9 [chloroplast] + 0.00847227 prot_G00024 [chloroplast] + 0.00585607 prot_G00137 [chloroplast] + 0.00852701 prot_G00232 [chloroplast] + 0.0043989 prot_G00284 [chloroplast] + 0.00411388 prot_G00503 [chloroplast] + 0.00354605 prot_G00579 [chloroplast] + 0.0105973 prot_G00800 [chloroplast] + 0.00334461 prot_G00816 [chloroplast] + 0.00721216 prot_G01079 [chloroplast] + 0.0170967 prot_G01673 [chloroplast] + 0.0033811 prot_G01684 [chloroplast] + 0.0118793 prot_G01706 [chloroplast] + 0.014829 prot_G01779 [chloroplast] + 0.0144323 prot_P56761 [chloroplast] + 0.00342562 prot_P56779 [chloroplast] + 0.00150243 prot_P56781 [chloroplast] + 0.0025454 prot_P56782 [chloroplast] + 0.00239724 prot_P56790 [chloroplast] + 0.00163125 prot_P60129 [chloroplast] + 0.00139477 prot_P61839 [chloroplast] + 0.00161446 prot_P62095 [chloroplast] + 0.00152104 prot_P62100 [chloroplast] + 0.00138054 prot_P62109 [chloroplast] + 0.00172321 prot_P62113 [chloroplast] -> O2, oxygen [chloroplast] + 4 H+, proton [thylakoidLumen] + 2 Plastoquinol-9 [chloroplast]
   Genes: ATTanz_1_CG10190 and ATTanz_1_CG10430 and ATTanz_1_CG11250 and ATTanz_1_CG11570 and ATTanz_1_1G15490 and ATTanz_1_1G42390 and ATTanz_1_1G59910 and ATTanz_1_1G70640 and ATTanz_1_2G14190 and ATTanz_1_2G29960 and ATTanz_1_3G30260 and ATTanz_1_3G46540 and ATTanz_1_4G28350 and AtCg00070 and AtCg00080 and AtCg00220 and AtCg00270 and AtCg00300 and AtCg00550 and AtCg00560 and AtCg00570 and AtCg00580 and AtCg00690 and AtCg00700
   KEGG R09503; MetaNetX MNXR112923

3133. photosystem II, EC 1.10.3.9
   2 H2O, water [chloroplast] + 4 H+, proton [chloroplast] + 4 Photon [chloroplast] + 2 Plastoquinone-9 [chloroplast] + 0.00847227 prot_G00024 [chloroplast] + 0.00585607 prot_G00137 [chloroplast] + 0.00852701 prot_G00232 [chloroplast] + 0.0043989 prot_G00284 [chloroplast] + 0.00411388 prot_G00503 [chloroplast] + 0.00354605 prot_G00579 [chloroplast] + 0.0105973 prot_G00800 [chloroplast] + 0.00334461 prot_G00816 [chloroplast] + 0.00721216 prot_G01079 [chloroplast] + 0.0266649 prot_G01696 [chloroplast] + 0.0118793 prot_G01726 [chloroplast] + 0.0170967 prot_G01731 [chloroplast] + 0.0033811 prot_G01765 [chloroplast] + 0.0144323 prot_P56761 [chloroplast] + 0.00342562 prot_P56779 [chloroplast] + 0.00150243 prot_P56781 [chloroplast] + 0.0025454 prot_P56782 [chloroplast] + 0.00239724 prot_P56790 [chloroplast] + 0.00163125 prot_P60129 [chloroplast] + 0.00139477 prot_P61839 [chloroplast] + 0.00161446 prot_P62095 [chloroplast] + 0.00152104 prot_P62100 [chloroplast] + 0.00138054 prot_P62109 [chloroplast] + 0.00172321 prot_P62113 [chloroplast] -> O2, oxygen [chloroplast] + 4 H+, proton [thylakoidLumen] + 2 Plastoquinol-9 [chloroplast]
   Genes: ATTanz_1_CG10040 and ATTanz_1_CG10590 and ATTanz_1_CG11360 and ATTanz_1_CG11450 and ATTanz_1_1G15490 and ATTanz_1_1G42390 and ATTanz_1_1G59910 and ATTanz_1_1G70640 and ATTanz_1_2G14190 and ATTanz_1_2G29960 and ATTanz_1_3G30260 and ATTanz_1_3G46540 and ATTanz_1_4G28350 and AtCg00070 and AtCg00080 and AtCg00220 and AtCg00270 and AtCg00300 and AtCg00550 and AtCg00560 and AtCg00570 and AtCg00580 and AtCg00690 and AtCg00700
   KEGG R09503; MetaNetX MNXR112923

3134. photosystem II, EC 1.10.3.9
   2 H2O, water [chloroplast] + 4 H+, proton [chloroplast] + 4 Photon [chloroplast] + 2 Plastoquinone-9 [chloroplast] + 0.00847227 prot_G00024 [chloroplast] + 0.00585607 prot_G00137 [chloroplast] + 0.00852701 prot_G00232 [chloroplast] + 0.0043989 prot_G00284 [chloroplast] + 0.00411388 prot_G00503 [chloroplast] + 0.00354605 prot_G00579 [chloroplast] + 0.0105973 prot_G00800 [chloroplast] + 0.00334461 prot_G00816 [chloroplast] + 0.00721216 prot_G01079 [chloroplast] + 0.0266649 prot_G01696 [chloroplast] + 0.0033811 prot_G01722 [chloroplast] + 0.0118793 prot_G01726 [chloroplast] + 0.0167511 prot_G01767 [chloroplast] + 0.0144323 prot_P56761 [chloroplast] + 0.00342562 prot_P56779 [chloroplast] + 0.00150243 prot_P56781 [chloroplast] + 0.0025454 prot_P56782 [chloroplast] + 0.00239724 prot_P56790 [chloroplast] + 0.00163125 prot_P60129 [chloroplast] + 0.00139477 prot_P61839 [chloroplast] + 0.00161446 prot_P62095 [chloroplast] + 0.00152104 prot_P62100 [chloroplast] + 0.00138054 prot_P62109 [chloroplast] + 0.00172321 prot_P62113 [chloroplast] -> O2, oxygen [chloroplast] + 4 H+, proton [thylakoidLumen] + 2 Plastoquinol-9 [chloroplast]
   Genes: ATTanz_1_CG10040 and ATTanz_1_CG10590 and ATTanz_1_CG11350 and ATTanz_1_CG11460 and ATTanz_1_1G15490 and ATTanz_1_1G42390 and ATTanz_1_1G59910 and ATTanz_1_1G70640 and ATTanz_1_2G14190 and ATTanz_1_2G29960 and ATTanz_1_3G30260 and ATTanz_1_3G46540 and ATTanz_1_4G28350 and AtCg00070 and AtCg00080 and AtCg00220 and AtCg00270 and AtCg00300 and AtCg00550 and AtCg00560 and AtCg00570 and AtCg00580 and AtCg00690 and AtCg00700
   KEGG R09503; MetaNetX MNXR112923

3135. photosystem II, EC 1.10.3.9
   2 H2O, water [chloroplast] + 4 H+, proton [chloroplast] + 4 Photon [chloroplast] + 2 Plastoquinone-9 [chloroplast] + 0.00847227 prot_G00024 [chloroplast] + 0.00585607 prot_G00137 [chloroplast] + 0.00852701 prot_G00232 [chloroplast] + 0.0043989 prot_G00284 [chloroplast] + 0.00411388 prot_G00503 [chloroplast] + 0.00354605 prot_G00579 [chloroplast] + 0.00334461 prot_G00816 [chloroplast] + 0.00721216 prot_G01079 [chloroplast] + 0.0106338 prot_G01365 [chloroplast] + 0.0266649 prot_G01696 [chloroplast] + 0.0118793 prot_G01706 [chloroplast] + 0.0033811 prot_G01722 [chloroplast] + 0.0167511 prot_G01767 [chloroplast] + 0.0144323 prot_P56761 [chloroplast] + 0.00342562 prot_P56779 [chloroplast] + 0.00150243 prot_P56781 [chloroplast] + 0.0025454 prot_P56782 [chloroplast] + 0.00239724 prot_P56790 [chloroplast] + 0.00163125 prot_P60129 [chloroplast] + 0.00139477 prot_P61839 [chloroplast] + 0.00161446 prot_P62095 [chloroplast] + 0.00152104 prot_P62100 [chloroplast] + 0.00138054 prot_P62109 [chloroplast] + 0.00172321 prot_P62113 [chloroplast] -> O2, oxygen [chloroplast] + 4 H+, proton [thylakoidLumen] + 2 Plastoquinol-9 [chloroplast]
   Genes: ATTanz_1_CG10190 and ATTanz_1_CG10590 and ATTanz_1_CG11350 and ATTanz_1_CG11460 and ATTanz_1_1G15490 and ATTanz_1_1G42390 and ATTanz_1_1G59910 and ATTanz_1_1G70640 and ATTanz_1_2G14190 and ATTanz_1_2G29960 and ATTanz_1_3G30260 and ATTanz_1_4G28350 and ATTanz_1_5G66040 and AtCg00070 and AtCg00080 and AtCg00220 and AtCg00270 and AtCg00300 and AtCg00550 and AtCg00560 and AtCg00570 and AtCg00580 and AtCg00690 and AtCg00700
   KEGG R09503; MetaNetX MNXR112923

3136. photosystem II, EC 1.10.3.9
   2 H2O, water [chloroplast] + 4 H+, proton [chloroplast] + 4 Photon [chloroplast] + 2 Plastoquinone-9 [chloroplast] + 0.00847227 prot_G00024 [chloroplast] + 0.00585607 prot_G00137 [chloroplast] + 0.00852701 prot_G00232 [chloroplast] + 0.0043989 prot_G00284 [chloroplast] + 0.00411388 prot_G00503 [chloroplast] + 0.00354605 prot_G00579 [chloroplast] + 0.0105973 prot_G00800 [chloroplast] + 0.00334461 prot_G00816 [chloroplast] + 0.00721216 prot_G01079 [chloroplast] + 0.0118793 prot_G01706 [chloroplast] + 0.0170967 prot_G01731 [chloroplast] + 0.0033811 prot_G01765 [chloroplast] + 0.014829 prot_G01779 [chloroplast] + 0.0144323 prot_P56761 [chloroplast] + 0.00342562 prot_P56779 [chloroplast] + 0.00150243 prot_P56781 [chloroplast] + 0.0025454 prot_P56782 [chloroplast] + 0.00239724 prot_P56790 [chloroplast] + 0.00163125 prot_P60129 [chloroplast] + 0.00139477 prot_P61839 [chloroplast] + 0.00161446 prot_P62095 [chloroplast] + 0.00152104 prot_P62100 [chloroplast] + 0.00138054 prot_P62109 [chloroplast] + 0.00172321 prot_P62113 [chloroplast] -> O2, oxygen [chloroplast] + 4 H+, proton [thylakoidLumen] + 2 Plastoquinol-9 [chloroplast]
   Genes: ATTanz_1_CG10190 and ATTanz_1_CG10430 and ATTanz_1_CG11360 and ATTanz_1_CG11450 and ATTanz_1_1G15490 and ATTanz_1_1G42390 and ATTanz_1_1G59910 and ATTanz_1_1G70640 and ATTanz_1_2G14190 and ATTanz_1_2G29960 and ATTanz_1_3G30260 and ATTanz_1_3G46540 and ATTanz_1_4G28350 and AtCg00070 and AtCg00080 and AtCg00220 and AtCg00270 and AtCg00300 and AtCg00550 and AtCg00560 and AtCg00570 and AtCg00580 and AtCg00690 and AtCg00700
   KEGG R09503; MetaNetX MNXR112923

3137. photosystem II, EC 1.10.3.9
   2 H2O, water [chloroplast] + 4 H+, proton [chloroplast] + 4 Photon [chloroplast] + 2 Plastoquinone-9 [chloroplast] + 0.00847227 prot_G00024 [chloroplast] + 0.00585607 prot_G00137 [chloroplast] + 0.00852701 prot_G00232 [chloroplast] + 0.0043989 prot_G00284 [chloroplast] + 0.00411388 prot_G00503 [chloroplast] + 0.00354605 prot_G00579 [chloroplast] + 0.0105973 prot_G00800 [chloroplast] + 0.00334461 prot_G00816 [chloroplast] + 0.00721216 prot_G01079 [chloroplast] + 0.0118793 prot_G01706 [chloroplast] + 0.0033811 prot_G01722 [chloroplast] + 0.0167511 prot_G01767 [chloroplast] + 0.014829 prot_G01779 [chloroplast] + 0.0144323 prot_P56761 [chloroplast] + 0.00342562 prot_P56779 [chloroplast] + 0.00150243 prot_P56781 [chloroplast] + 0.0025454 prot_P56782 [chloroplast] + 0.00239724 prot_P56790 [chloroplast] + 0.00163125 prot_P60129 [chloroplast] + 0.00139477 prot_P61839 [chloroplast] + 0.00161446 prot_P62095 [chloroplast] + 0.00152104 prot_P62100 [chloroplast] + 0.00138054 prot_P62109 [chloroplast] + 0.00172321 prot_P62113 [chloroplast] -> O2, oxygen [chloroplast] + 4 H+, proton [thylakoidLumen] + 2 Plastoquinol-9 [chloroplast]
   Genes: ATTanz_1_CG10190 and ATTanz_1_CG10430 and ATTanz_1_CG11350 and ATTanz_1_CG11460 and ATTanz_1_1G15490 and ATTanz_1_1G42390 and ATTanz_1_1G59910 and ATTanz_1_1G70640 and ATTanz_1_2G14190 and ATTanz_1_2G29960 and ATTanz_1_3G30260 and ATTanz_1_3G46540 and ATTanz_1_4G28350 and AtCg00070 and AtCg00080 and AtCg00220 and AtCg00270 and AtCg00300 and AtCg00550 and AtCg00560 and AtCg00570 and AtCg00580 and AtCg00690 and AtCg00700
   KEGG R09503; MetaNetX MNXR112923

3138. photosystem II, EC 1.10.3.9
   2 H2O, water [chloroplast] + 4 H+, proton [chloroplast] + 4 Photon [chloroplast] + 2 Plastoquinone-9 [chloroplast] + 0.00847227 prot_G00024 [chloroplast] + 0.00585607 prot_G00137 [chloroplast] + 0.00852701 prot_G00232 [chloroplast] + 0.0043989 prot_G00284 [chloroplast] + 0.00411388 prot_G00503 [chloroplast] + 0.00354605 prot_G00579 [chloroplast] + 0.0105973 prot_G00800 [chloroplast] + 0.00334461 prot_G00816 [chloroplast] + 0.00721216 prot_G01079 [chloroplast] + 0.0118793 prot_G01575 [chloroplast] + 0.0266649 prot_G01619 [chloroplast] + 0.0170967 prot_G01673 [chloroplast] + 0.0033811 prot_G01684 [chloroplast] + 0.0144323 prot_P56761 [chloroplast] + 0.00342562 prot_P56779 [chloroplast] + 0.00150243 prot_P56781 [chloroplast] + 0.0025454 prot_P56782 [chloroplast] + 0.00239724 prot_P56790 [chloroplast] + 0.00163125 prot_P60129 [chloroplast] + 0.00139477 prot_P61839 [chloroplast] + 0.00161446 prot_P62095 [chloroplast] + 0.00152104 prot_P62100 [chloroplast] + 0.00138054 prot_P62109 [chloroplast] + 0.00172321 prot_P62113 [chloroplast] -> O2, oxygen [chloroplast] + 4 H+, proton [thylakoidLumen] + 2 Plastoquinol-9 [chloroplast]
   Genes: ATTanz_1_CG10110 and ATTanz_1_CG10500 and ATTanz_1_CG11250 and ATTanz_1_CG11570 and ATTanz_1_1G15490 and ATTanz_1_1G42390 and ATTanz_1_1G59910 and ATTanz_1_1G70640 and ATTanz_1_2G14190 and ATTanz_1_2G29960 and ATTanz_1_3G30260 and ATTanz_1_3G46540 and ATTanz_1_4G28350 and AtCg00070 and AtCg00080 and AtCg00220 and AtCg00270 and AtCg00300 and AtCg00550 and AtCg00560 and AtCg00570 and AtCg00580 and AtCg00690 and AtCg00700
   KEGG R09503; MetaNetX MNXR112923

3139. photosystem II, EC 1.10.3.9
   2 H2O, water [chloroplast] + 4 H+, proton [chloroplast] + 4 Photon [chloroplast] + 2 Plastoquinone-9 [chloroplast] + 0.00847227 prot_G00024 [chloroplast] + 0.00585607 prot_G00137 [chloroplast] + 0.00852701 prot_G00232 [chloroplast] + 0.0043989 prot_G00284 [chloroplast] + 0.00411388 prot_G00503 [chloroplast] + 0.00354605 prot_G00579 [chloroplast] + 0.0105973 prot_G00800 [chloroplast] + 0.00334461 prot_G00816 [chloroplast] + 0.00721216 prot_G01079 [chloroplast] + 0.0118793 prot_G01575 [chloroplast] + 0.0033811 prot_G01684 [chloroplast] + 0.0266649 prot_G01696 [chloroplast] + 0.0170967 prot_G01717 [chloroplast] + 0.0144323 prot_P56761 [chloroplast] + 0.00342562 prot_P56779 [chloroplast] + 0.00150243 prot_P56781 [chloroplast] + 0.0025454 prot_P56782 [chloroplast] + 0.00239724 prot_P56790 [chloroplast] + 0.00163125 prot_P60129 [chloroplast] + 0.00139477 prot_P61839 [chloroplast] + 0.00161446 prot_P62095 [chloroplast] + 0.00152104 prot_P62100 [chloroplast] + 0.00138054 prot_P62109 [chloroplast] + 0.00172321 prot_P62113 [chloroplast] -> O2, oxygen [chloroplast] + 4 H+, proton [thylakoidLumen] + 2 Plastoquinol-9 [chloroplast]
   Genes: ATTanz_1_CG10110 and ATTanz_1_CG10590 and ATTanz_1_CG11150 and ATTanz_1_CG11570 and ATTanz_1_1G15490 and ATTanz_1_1G42390 and ATTanz_1_1G59910 and ATTanz_1_1G70640 and ATTanz_1_2G14190 and ATTanz_1_2G29960 and ATTanz_1_3G30260 and ATTanz_1_3G46540 and ATTanz_1_4G28350 and AtCg00070 and AtCg00080 and AtCg00220 and AtCg00270 and AtCg00300 and AtCg00550 and AtCg00560 and AtCg00570 and AtCg00580 and AtCg00690 and AtCg00700
   KEGG R09503; MetaNetX MNXR112923

3140. photosystem II, EC 1.10.3.9
   2 H2O, water [chloroplast] + 4 H+, proton [chloroplast] + 4 Photon [chloroplast] + 2 Plastoquinone-9 [chloroplast] + 0.00847227 prot_G00024 [chloroplast] + 0.00585607 prot_G00137 [chloroplast] + 0.00852701 prot_G00232 [chloroplast] + 0.0043989 prot_G00284 [chloroplast] + 0.00411388 prot_G00503 [chloroplast] + 0.00354605 prot_G00579 [chloroplast] + 0.0105973 prot_G00800 [chloroplast] + 0.00334461 prot_G00816 [chloroplast] + 0.00721216 prot_G01079 [chloroplast] + 0.0118793 prot_G01575 [chloroplast] + 0.0266649 prot_G01619 [chloroplast] + 0.0170967 prot_G01731 [chloroplast] + 0.0033811 prot_G01765 [chloroplast] + 0.0144323 prot_P56761 [chloroplast] + 0.00342562 prot_P56779 [chloroplast] + 0.00150243 prot_P56781 [chloroplast] + 0.0025454 prot_P56782 [chloroplast] + 0.00239724 prot_P56790 [chloroplast] + 0.00163125 prot_P60129 [chloroplast] + 0.00139477 prot_P61839 [chloroplast] + 0.00161446 prot_P62095 [chloroplast] + 0.00152104 prot_P62100 [chloroplast] + 0.00138054 prot_P62109 [chloroplast] + 0.00172321 prot_P62113 [chloroplast] -> O2, oxygen [chloroplast] + 4 H+, proton [thylakoidLumen] + 2 Plastoquinol-9 [chloroplast]
   Genes: ATTanz_1_CG10110 and ATTanz_1_CG10500 and ATTanz_1_CG11360 and ATTanz_1_CG11450 and ATTanz_1_1G15490 and ATTanz_1_1G42390 and ATTanz_1_1G59910 and ATTanz_1_1G70640 and ATTanz_1_2G14190 and ATTanz_1_2G29960 and ATTanz_1_3G30260 and ATTanz_1_3G46540 and ATTanz_1_4G28350 and AtCg00070 and AtCg00080 and AtCg00220 and AtCg00270 and AtCg00300 and AtCg00550 and AtCg00560 and AtCg00570 and AtCg00580 and AtCg00690 and AtCg00700
   KEGG R09503; MetaNetX MNXR112923

3141. photosystem II, EC 1.10.3.9
   2 H2O, water [chloroplast] + 4 H+, proton [chloroplast] + 4 Photon [chloroplast] + 2 Plastoquinone-9 [chloroplast] + 0.00847227 prot_G00024 [chloroplast] + 0.00585607 prot_G00137 [chloroplast] + 0.00852701 prot_G00232 [chloroplast] + 0.0043989 prot_G00284 [chloroplast] + 0.00411388 prot_G00503 [chloroplast] + 0.00354605 prot_G00579 [chloroplast] + 0.0105973 prot_G00800 [chloroplast] + 0.00334461 prot_G00816 [chloroplast] + 0.00721216 prot_G01079 [chloroplast] + 0.0118793 prot_G01575 [chloroplast] + 0.0266649 prot_G01619 [chloroplast] + 0.0033811 prot_G01722 [chloroplast] + 0.0167511 prot_G01767 [chloroplast] + 0.0144323 prot_P56761 [chloroplast] + 0.00342562 prot_P56779 [chloroplast] + 0.00150243 prot_P56781 [chloroplast] + 0.0025454 prot_P56782 [chloroplast] + 0.00239724 prot_P56790 [chloroplast] + 0.00163125 prot_P60129 [chloroplast] + 0.00139477 prot_P61839 [chloroplast] + 0.00161446 prot_P62095 [chloroplast] + 0.00152104 prot_P62100 [chloroplast] + 0.00138054 prot_P62109 [chloroplast] + 0.00172321 prot_P62113 [chloroplast] -> O2, oxygen [chloroplast] + 4 H+, proton [thylakoidLumen] + 2 Plastoquinol-9 [chloroplast]
   Genes: ATTanz_1_CG10110 and ATTanz_1_CG10500 and ATTanz_1_CG11350 and ATTanz_1_CG11460 and ATTanz_1_1G15490 and ATTanz_1_1G42390 and ATTanz_1_1G59910 and ATTanz_1_1G70640 and ATTanz_1_2G14190 and ATTanz_1_2G29960 and ATTanz_1_3G30260 and ATTanz_1_3G46540 and ATTanz_1_4G28350 and AtCg00070 and AtCg00080 and AtCg00220 and AtCg00270 and AtCg00300 and AtCg00550 and AtCg00560 and AtCg00570 and AtCg00580 and AtCg00690 and AtCg00700
   KEGG R09503; MetaNetX MNXR112923

3142. photosystem II, EC 1.10.3.9
   2 H2O, water [chloroplast] + 4 H+, proton [chloroplast] + 4 Photon [chloroplast] + 2 Plastoquinone-9 [chloroplast] + 0.00847227 prot_G00024 [chloroplast] + 0.00585607 prot_G00137 [chloroplast] + 0.00852701 prot_G00232 [chloroplast] + 0.0043989 prot_G00284 [chloroplast] + 0.00411388 prot_G00503 [chloroplast] + 0.00354605 prot_G00579 [chloroplast] + 0.0105973 prot_G00800 [chloroplast] + 0.00334461 prot_G00816 [chloroplast] + 0.00721216 prot_G01079 [chloroplast] + 0.0106965 prot_G01588 [chloroplast] + 0.0033811 prot_G01664 [chloroplast] + 0.0170967 prot_G01673 [chloroplast] + 0.0266649 prot_G01698 [chloroplast] + 0.0144323 prot_P56761 [chloroplast] + 0.00342562 prot_P56779 [chloroplast] + 0.00150243 prot_P56781 [chloroplast] + 0.0025454 prot_P56782 [chloroplast] + 0.00239724 prot_P56790 [chloroplast] + 0.00163125 prot_P60129 [chloroplast] + 0.00139477 prot_P61839 [chloroplast] + 0.00161446 prot_P62095 [chloroplast] + 0.00152104 prot_P62100 [chloroplast] + 0.00138054 prot_P62109 [chloroplast] + 0.00172321 prot_P62113 [chloroplast] -> O2, oxygen [chloroplast] + 4 H+, proton [thylakoidLumen] + 2 Plastoquinol-9 [chloroplast]
   Genes: ATTanz_1_CG10360 and ATTanz_1_CG10540 and ATTanz_1_CG11250 and ATTanz_1_CG11260 and ATTanz_1_1G15490 and ATTanz_1_1G42390 and ATTanz_1_1G59910 and ATTanz_1_1G70640 and ATTanz_1_2G14190 and ATTanz_1_2G29960 and ATTanz_1_3G30260 and ATTanz_1_3G46540 and ATTanz_1_4G28350 and AtCg00070 and AtCg00080 and AtCg00220 and AtCg00270 and AtCg00300 and AtCg00550 and AtCg00560 and AtCg00570 and AtCg00580 and AtCg00690 and AtCg00700
   KEGG R09503; MetaNetX MNXR112923

3143. photosystem II, EC 1.10.3.9
   2 H2O, water [chloroplast] + 4 H+, proton [chloroplast] + 4 Photon [chloroplast] + 2 Plastoquinone-9 [chloroplast] + 0.00847227 prot_G00024 [chloroplast] + 0.00585607 prot_G00137 [chloroplast] + 0.00852701 prot_G00232 [chloroplast] + 0.0043989 prot_G00284 [chloroplast] + 0.00411388 prot_G00503 [chloroplast] + 0.00354605 prot_G00579 [chloroplast] + 0.0105973 prot_G00800 [chloroplast] + 0.00334461 prot_G00816 [chloroplast] + 0.00721216 prot_G01079 [chloroplast] + 0.0106965 prot_G01588 [chloroplast] + 0.0266649 prot_G01698 [chloroplast] + 0.0033811 prot_G01740 [chloroplast] + 0.0167511 prot_G01767 [chloroplast] + 0.0144323 prot_P56761 [chloroplast] + 0.00342562 prot_P56779 [chloroplast] + 0.00150243 prot_P56781 [chloroplast] + 0.0025454 prot_P56782 [chloroplast] + 0.00239724 prot_P56790 [chloroplast] + 0.00163125 prot_P60129 [chloroplast] + 0.00139477 prot_P61839 [chloroplast] + 0.00161446 prot_P62095 [chloroplast] + 0.00152104 prot_P62100 [chloroplast] + 0.00138054 prot_P62109 [chloroplast] + 0.00172321 prot_P62113 [chloroplast] -> O2, oxygen [chloroplast] + 4 H+, proton [thylakoidLumen] + 2 Plastoquinol-9 [chloroplast]
   Genes: ATTanz_1_CG10360 and ATTanz_1_CG10540 and ATTanz_1_CG11160 and ATTanz_1_CG11350 and ATTanz_1_1G15490 and ATTanz_1_1G42390 and ATTanz_1_1G59910 and ATTanz_1_1G70640 and ATTanz_1_2G14190 and ATTanz_1_2G29960 and ATTanz_1_3G30260 and ATTanz_1_3G46540 and ATTanz_1_4G28350 and AtCg00070 and AtCg00080 and AtCg00220 and AtCg00270 and AtCg00300 and AtCg00550 and AtCg00560 and AtCg00570 and AtCg00580 and AtCg00690 and AtCg00700
   KEGG R09503; MetaNetX MNXR112923

3144. photosystem II, EC 1.10.3.9
   2 H2O, water [chloroplast] + 4 H+, proton [chloroplast] + 4 Photon [chloroplast] + 2 Plastoquinone-9 [chloroplast] + 0.00847227 prot_G00024 [chloroplast] + 0.00585607 prot_G00137 [chloroplast] + 0.00852701 prot_G00232 [chloroplast] + 0.0043989 prot_G00284 [chloroplast] + 0.00411388 prot_G00503 [chloroplast] + 0.00354605 prot_G00579 [chloroplast] + 0.0105973 prot_G00800 [chloroplast] + 0.00334461 prot_G00816 [chloroplast] + 0.00721216 prot_G01079 [chloroplast] + 0.0106965 prot_G01588 [chloroplast] + 0.0266649 prot_G01698 [chloroplast] + 0.0170967 prot_G01717 [chloroplast] + 0.0033811 prot_G01765 [chloroplast] + 0.0144323 prot_P56761 [chloroplast] + 0.00342562 prot_P56779 [chloroplast] + 0.00150243 prot_P56781 [chloroplast] + 0.0025454 prot_P56782 [chloroplast] + 0.00239724 prot_P56790 [chloroplast] + 0.00163125 prot_P60129 [chloroplast] + 0.00139477 prot_P61839 [chloroplast] + 0.00161446 prot_P62095 [chloroplast] + 0.00152104 prot_P62100 [chloroplast] + 0.00138054 prot_P62109 [chloroplast] + 0.00172321 prot_P62113 [chloroplast] -> O2, oxygen [chloroplast] + 4 H+, proton [thylakoidLumen] + 2 Plastoquinol-9 [chloroplast]
   Genes: ATTanz_1_CG10360 and ATTanz_1_CG10540 and ATTanz_1_CG11150 and ATTanz_1_CG11360 and ATTanz_1_1G15490 and ATTanz_1_1G42390 and ATTanz_1_1G59910 and ATTanz_1_1G70640 and ATTanz_1_2G14190 and ATTanz_1_2G29960 and ATTanz_1_3G30260 and ATTanz_1_3G46540 and ATTanz_1_4G28350 and AtCg00070 and AtCg00080 and AtCg00220 and AtCg00270 and AtCg00300 and AtCg00550 and AtCg00560 and AtCg00570 and AtCg00580 and AtCg00690 and AtCg00700
   KEGG R09503; MetaNetX MNXR112923

3145. photosystem II, EC 1.10.3.9
   2 H2O, water [chloroplast] + 4 H+, proton [chloroplast] + 4 Photon [chloroplast] + 2 Plastoquinone-9 [chloroplast] + 0.00847227 prot_G00024 [chloroplast] + 0.00585607 prot_G00137 [chloroplast] + 0.00852701 prot_G00232 [chloroplast] + 0.0043989 prot_G00284 [chloroplast] + 0.00411388 prot_G00503 [chloroplast] + 0.00354605 prot_G00579 [chloroplast] + 0.0105973 prot_G00800 [chloroplast] + 0.00334461 prot_G00816 [chloroplast] + 0.00721216 prot_G01079 [chloroplast] + 0.0118793 prot_G01589 [chloroplast] + 0.0266649 prot_G01619 [chloroplast] + 0.0033811 prot_G01664 [chloroplast] + 0.0167511 prot_G01767 [chloroplast] + 0.0144323 prot_P56761 [chloroplast] + 0.00342562 prot_P56779 [chloroplast] + 0.00150243 prot_P56781 [chloroplast] + 0.0025454 prot_P56782 [chloroplast] + 0.00239724 prot_P56790 [chloroplast] + 0.00163125 prot_P60129 [chloroplast] + 0.00139477 prot_P61839 [chloroplast] + 0.00161446 prot_P62095 [chloroplast] + 0.00152104 prot_P62100 [chloroplast] + 0.00138054 prot_P62109 [chloroplast] + 0.00172321 prot_P62113 [chloroplast] -> O2, oxygen [chloroplast] + 4 H+, proton [thylakoidLumen] + 2 Plastoquinol-9 [chloroplast]
   Genes: ATTanz_1_CG10300 and ATTanz_1_CG10500 and ATTanz_1_CG11260 and ATTanz_1_CG11350 and ATTanz_1_1G15490 and ATTanz_1_1G42390 and ATTanz_1_1G59910 and ATTanz_1_1G70640 and ATTanz_1_2G14190 and ATTanz_1_2G29960 and ATTanz_1_3G30260 and ATTanz_1_3G46540 and ATTanz_1_4G28350 and AtCg00070 and AtCg00080 and AtCg00220 and AtCg00270 and AtCg00300 and AtCg00550 and AtCg00560 and AtCg00570 and AtCg00580 and AtCg00690 and AtCg00700
   KEGG R09503; MetaNetX MNXR112923

Subsystem: Lightreactions